A KEGG organism pathway
Organism: Leptospira interrogans serovar Lai 56601 (Prokaryotes > Bacteria > Spirochaetota > Leptospira)
The steps and any description are KEGG's general ones. This genome's genes are matched to them by orthology.

Reactions
  L-Aspartate => 4-Phospho-L-aspartate. ATP + L-Aspartate <=> ADP + 4-Phospho-L-aspartate (R00480, EC 2.7.2.4). Catalysed by aspartate kinase: lysC (LA_0693).
  Sulfate => Adenylyl sulfate. ATP + Sulfate <=> Diphosphate + Adenylyl sulfate (R00529, EC 2.7.7.4). Catalysed by sulfate adenylyltransferase subunit 1: cysN (LA_4219); sulfate adenylyltransferase subunit 2: cysD (LA_4220).
  Pyruvate + L-Aspartate 4-semialdehyde => (2S,4S)-4-Hydroxy-2,3,4,5-tetrahydrodipicolinate. L-Aspartate 4-semialdehyde + Pyruvate <=> (2S,4S)-4-Hydroxy-2,3,4,5-tetrahydrodipicolinate + H2O (R10147, EC 4.3.3.7). Catalysed by 4-hydroxy-tetrahydrodipicolinate synthase: dapA (LA_3306).
  (2S,4S)-4-Hydroxy-2,3,4,5-tetrahydrodipicolinate => 2,3,4,5-Tetrahydrodipicolinate. 2,3,4,5-Tetrahydrodipicolinate + NAD+ + H2O <=> (2S,4S)-4-Hydroxy-2,3,4,5-tetrahydrodipicolinate + NADH + H+ (R04198, EC 1.17.1.8). Catalysed by 4-hydroxy-tetrahydrodipicolinate reductase: dapB (LA_3305).
  (2S,4S)-4-Hydroxy-2,3,4,5-tetrahydrodipicolinate => 2,3,4,5-Tetrahydrodipicolinate. 2,3,4,5-Tetrahydrodipicolinate + NADP+ + H2O <=> (2S,4S)-4-Hydroxy-2,3,4,5-tetrahydrodipicolinate + NADPH + H+ (R04199, EC 1.17.1.8). Catalysed by 4-hydroxy-tetrahydrodipicolinate reductase: dapB.

Other genes on the map
  asd (LB_355): aspartate-semialdehyde dehydrogenase [K00133; EC 1.2.1.11]

Compounds on the reference map, across all species
S-Adenosyl-L-methionine; Pyruvate; L-Aspartate; Sulfate; L-Arginine; L-Serine; L-Tyrosine; L-Threonine; Adenylyl sulfate; L-Aspartate 4-semialdehyde; Isonocardicin A; 3-(4-Hydroxyphenyl)pyruvate; Nocardicin E; Nocardicin A; 4-Phospho-L-aspartate; (S)-4-Hydroxymandelate; 4-Hydroxyphenylglyoxylate; 2,3,4,5-Tetrahydrodipicolinate; N-Acetyl-L-2-amino-6-oxopimelate; L-4-Hydroxyphenylglycine; SQ 26180; Nocardicin C; Isonocardicin C; Nocardicin G; (2S,4S)-4-Hydroxy-2,3,4,5-tetrahydrodipicolinate; C20911; C20912; C20913; C20914; C20915; C20916; Tabtoxin; Tabtoxinine-beta-lactam; Isotabtoxin; Tabtoxinine-delta-lactam; N1-Acetyl-tabtoxinine-beta-lactam; Sulfazecin; MM 42842; 3alpha-Hydroxy-3-aminoacylmonobactamic acid

Name of this pathway: Monobactam biosynthesis - Leptospira interrogans serovar Lai 56601
KEGG pathway lil00261
Class: Metabolism > Biosynthesis of other secondary metabolites

Monobactams are beta-lactam antibiotics containing a monocyclic beta-lactam nucleus, which is structurally different from penicillin and cephalosporin core structures with another fused ring. This diagram shows biosynthesis of nocardicin A, a naturally occurring monobactam, via the pentapeptide formed by condensation of L-4-hydroxyphenylglycine (L-pHPG), L-arginine and L-serine. Other naturally occurring monobactams are also shown but the biosynthetic pathway is not yet fully characterized. Sulfazecin and other 3-aminomonobactamic acid derivatives are derived from serine or threonine, and tabtoxinine-beta-lactam is a phytotoxin. Aztreonam, a synthetic monobactam originally isolated as SQ 26,180 from Chromobacterium violaceum, is the first clinically used monobactam.

Related pathways
  Alanine, aspartate and glutamate metabolism; Glycine, serine and threonine metabolism; Lysine biosynthesis; Phenylalanine, tyrosine and tryptophan biosynthesis
